# O-Antigen nucleotide sugar biosynthesis - Sulfitobacter sp. DSM 110093
KEGG pathway sulm00541
Organism: Sulfitobacter sp. DSM 110093 (Prokaryotes > Bacteria > Alphaproteobacteria > Rhodobacterales)
Derived from the reference map by orthology, which does not show that the pathway is active here.
Only part of this genome's gene assignments is listed here.
Class: Metabolism > Glycan biosynthesis and metabolism

[Reactions]
N-Acetyl-alpha-D-glucosamine 1-phosphate => UDP-N-acetyl-alpha-D-glucosamine. UTP + N-Acetyl-alpha-D-glucosamine 1-phosphate <=> Diphosphate + UDP-N-acetyl-alpha-D-glucosamine (R00416, EC 2.7.7.23). Catalysed by bifunctional UDP-N-acetylglucosamine pyrophosphorylase / glucosamine-1-phosphate N-acetyltransferase: glmU (DSM110093_01202).
